Generic genome-scale metabolic model of Homo sapiens (vttresearch/Comp2GPR): VITAMIN A METABOLISM
Organism: Homo sapiens
75 reactions and 96 genes.
The model file names no subsystems; reactions are grouped by the subsystem or pathway that their identifiers have in BiGG, VMH, KEGG or MetaCyc, so a group may be only a fragment of its pathway.

1. Glucuronosyltransferase (MAR03031), EC 2.4.1.17
   UDP-glucuronate + Rac-5,6-Epoxy-Retinoate -> rac-5,6-epoxy-retinoyl-beta-D-glucuronide + UDP  (cytosol)
   Genes: UGT1A1
   Evidence: PMID 10702251

2. prostaglandin-endoperoxide synthase (Vitamin A2) (MAR03036), EC 1.14.99.1
   H2O + 2 NAD+ + Vitamin A2 <-> 3 H+ + 2 NADH + All-Trans-3,4-Didehydroretinoate  (cytosol)
   Evidence: PMID 9647871

3. catechol O-methyltransferase (13,14-Epoxy-Retinol) (MAR03041), EC 2.1.1.6
   13,14-Epoxy-Retinol <-> 14-Hydroxy-4,14-Retro-Retinol  (cytosol)
   Evidence: PMID 9647871

4. 13,14-Epoxy-Retinol hydrolysis (MAR03131)
   H2O + 13,14-Epoxy-Retinol <-> 13,14-Dihydroxy-Retinol  (cytosol)
   Evidence: PMID 7642543

5. retinol: NADP+ oxidoreductase (MAR06632), EC 1.1.1.300
   NADP+ + retinol -> H+ + NADPH + retinal  (endoplasmic reticulum)
   Genes: RDH11 or DHRS9 or RDH8 or RDH10 or RDH12 or DHRS3

6. retinal:NAD+ oxidoreductase (MAR06647), EC 1.2.1.36
   H2O + NAD+ + retinal -> 2 H+ + NADH + retinoate  (endoplasmic reticulum)
   Genes: ALDH1A2 or ALDH1A1

7. unspecific monooxygenase (retinoate) (MAR06658), EC 1.14.14.1
   H+ + NADPH + O2 + retinoate -> 18-hydroxy-all-trans-retinoate + H2O + NADP+  (endoplasmic reticulum)
   Genes: CYP3A43 or CYP2D6 or CYP3A5 or CYP2C18 or CYP2E1 or CYP2J2 or CYP1B1 or CYP2C9 or CYP2C8 or CYP1A1 or CYP1A2 or CYP4B1 or CYP2U1 or CYP3A4 or CYP3A7 or CYP2C19 or CYP2S1 or CYP4F11 or CYP4Z1 or CYP4F12 or CYP4F8 or CYP2B6 or CYP2F1 or CYP2A13 or CYP2A7 or CYP2A6
   Evidence: PMID 12091498, 10823918

8. 9-cis-retinoate to retinoate conversion (MAR06660)
   9-cis-retinoate <-> retinoate  (endoplasmic reticulum)
   Evidence: PMID 9647871

9. 13-cis-retinoate to retinoate conversion (MAR06662)
   13-cis-retinoate <-> retinoate  (endoplasmic reticulum)
   Evidence: PMID 9647871

10. retinal dehydrogenase (13-cis-retinal) (MAR06674), EC 1.2.1.36
   13-cis-retinal + H2O + NAD+ <-> 2 H+ + NADH + retinoate  (endoplasmic reticulum)
   Genes: ALDH1A2 or ALDH1A1
   Evidence: PMID 10559215

11. cytochrome P450 (retinoate) (MAR06701), EC 1.14.-.-
   H+ + NADPH + O2 + retinoate -> 4-hydroxy-all-trans-retinoate + H2O + NADP+  (endoplasmic reticulum)
   Genes: CYP26A1

12. glucuronosyltransferase (retinoate) (MAR08713), EC 2.4.1.17
   retinoate + UDP-glucuronate -> retinoyl-glucuronide + UDP  (endoplasmic reticulum)
   Genes: UGT1A1 or UGT1A8 or UGT1A10

13. cytochrome P450 (retinal) (MAR06649), EC 1.14.14.1
   H+ + NADPH + O2 + retinal -> 4-OH-retinal + H2O + NADP+  (endoplasmic reticulum)
   Genes: CYP1A2
   Evidence: PMID 9647871

14. retinol binding protein (retinal) (MAR06650)
   retinal -> 9-cis-retinal  (endoplasmic reticulum)
   Genes: RBP2 or RBP1
   Evidence: PMID 9647871

15. retinal dehydrogenase (9-cis-retinal) (MAR06652), EC 1.2.1.36
   9-cis-retinal + H2O + NAD+ <-> 9-cis-retinoate + 2 H+ + NADH  (endoplasmic reticulum)
   Genes: ALDH1A2 or ALDH1A1
   Evidence: PMID 11007799, 11279029, 10559215

16. cytochrome P450 (9-cis-retinal) (MAR06654), EC 1.14.14.1
   9-cis-retinal + H+ + NADPH + O2 -> 4-OH-9-cis-retinal + H2O + NADP+  (endoplasmic reticulum)
   Genes: CYP1A2
   Evidence: PMID 9647871

17. 13-cis-retinal to retinal conversion (MAR06673)
   13-cis-retinal <-> retinal  (endoplasmic reticulum)
   Evidence: PMID 9647871

18. retinol:NAD+ oxidoreductase (MAR06633), EC 1.1.1.1, 1.1.1.105
   NAD+ + retinol -> H+ + NADH + retinal  (endoplasmic reticulum)
   Genes: HSD17B6 or RDH5 or SDR16C5 or ADH6 or ADH1A or ADH7 or ADH1B or ADH5 or ADH4 or ADH1C

19. cytochrome P450 (retinol) (MAR06642), EC 1.14.-.-
   H+ + NADPH + O2 + retinol -> 4-hydroxyvitamin A1 + H2O + NADP+  (endoplasmic reticulum)
   Genes: CYP26B1
   Evidence: PMID 9581846

20. 9-cis-retinoate to retinoate conversion (MAR06659)
   9-cis-retinoate <-> retinoate  (cytosol)
   Evidence: PMID 9647871

21. unspecific monooxygenase (retinoate) (MAR06657), EC 1.14.14.1
   H+ + NADPH + O2 + retinoate -> 18-hydroxy-all-trans-retinoate + H2O + NADP+  (cytosol)
   Genes: CYP3A43 or CYP2D6 or CYP3A5 or CYP2C18 or CYP2E1 or CYP2J2 or CYP1B1 or CYP2C9 or CYP2C8 or CYP1A1 or CYP1A2 or CYP4B1 or CYP3A4 or CYP3A7 or CYP2C19 or CYP2S1 or CYP4F11 or CYP4Z1 or CYP4F12 or CYP4F8 or CYP2B6 or CYP2F1 or CYP2A13 or CYP2A7 or CYP2A6
   Evidence: PMID 12091498, 10823918

22. 13-cis-retinoate to retinoate conversion (MAR06661)
   13-cis-retinoate <-> retinoate  (cytosol)
   Evidence: PMID 9647871

23. cytochrome P450 (retinoate) (MAR06700), EC 1.14.-.-
   H+ + NADPH + O2 + retinoate -> 4-hydroxy-all-trans-retinoate + H2O + NADP+  (cytosol)
   Genes: CYP26A1

24. retinoate reduction (MAR08698)
   2 H+ + NADPH + retinoate <-> H2O + NADP+ + retinal  (cytosol)

25. retinal:NAD+ oxidoreductase (MAR06646), EC 1.2.1.36
   H2O + NAD+ + retinal -> 2 H+ + NADH + retinoate  (cytosol)
   Genes: ALDH1A2 or ALDH1A1 or ALDH1A3

26. cytochrome P450 (retinoate) (MAR08700), EC 1.14.14.1
   H+ + NADPH + O2 + retinoate -> 4-hydroxyretinoic acid + H2O + NADP+  (cytosol)
   Genes: CYP2J2 or CYP2C9 or CYP2C8

27. retinoate to 4-oxo-13-cis-retinoate conversion (MAR08703)
   O2 + 2 retinoate -> 2 4-oxo-13-cis-retinoate  (cytosol)

28. 13-cis-oxo-retinoate to 4-oxo-13-cis-retinoate conversion (MAR08704)
   13-cis-oxo-retinoate <-> 4-oxo-13-cis-retinoate  (cytosol)

29. retinoate activation (MAR08712)
   ATP + CoA + retinoate -> AMP + PPi + retinoyl-CoA  (cytosol)

30. cytochrome P450 (retinal) (MAR06648), EC 1.14.14.1
   H+ + NADPH + O2 + retinal -> 4-OH-retinal + H2O + NADP+  (cytosol)
   Genes: CYP1A2
   Evidence: PMID 9647871

31. all-trans-Retinal 11-cis-trans-isomerase (MAR06651)
   retinal -> 11-cis-retinal  (cytosol)
   Genes: RBP2 or RBP1

32. glutathione transferase (11-cis-retinal) (MAR02960), EC 2.5.1.18
   11-cis-retinal + H+ + NADPH + O2 -> 4-OH-9-cis-retinal + H2O + NADP+  (cytosol)
   Evidence: PMID 9647871

33. 11-cis-retinol:NAD+ oxidoreductase (MAR06638), EC 1.1.1.105
   11-cis-retinal + H+ + NADH <-> 11-cis-retinol + NAD+  (cytosol)
   Genes: HSD17B6 or RDH5 or RDH16 or RLBP1 or DHRS4 or DHRS4L2 or RBP3

34. Lecithin Retinol Acyltransferase (11-Cis) (MAR01506), EC 1.14.14.1
   11-cis-retinol + PC-LD pool -> 2-lysolecithin pool + retinyl-ester  (cytosol)
   Evidence: PMID 1503811

35. 11-cis-retinol: NADP+ oxidoreductase (MAR08709), EC 1.1.1.105
   11-cis-retinal + H+ + NADPH <-> 11-cis-retinol + NADP+  (cytosol)
   Genes: HSD17B6 or RDH5 or RDH16 or RLBP1 or DHRS4 or DHRS4L2 or RBP3

36. all-trans-Retinol 11-cis-trans-isomerase (MAR08711)
   11-cis-retinol <-> retinol  (cytosol)

37. Lecithin Retinol Acyltransferase (MAR01501), EC 2.3.1.135
   PC-LD pool + retinol -> 2-lysolecithin pool + retinyl-ester  (cytosol)
   Genes: LRAT
   Evidence: PMID 14596594, 1503811, 15474300

38. retinol: NADP+ oxidoreductase (MAR06630), EC 1.1.1.300
   NADP+ + retinol -> H+ + NADPH + retinal  (cytosol)
   Genes: RDH11 or DHRS9 or RDH8 or RDH10 or RDH12 or DHRS3

39. 13-cis-retinal to retinal conversion (MAR06672)
   13-cis-retinal <-> retinal  (cytosol)
   Evidence: PMID 9647871

40. 9-cis-retinal to retinal conversion (MAR08702)
   9-cis-retinal <-> retinal  (cytosol)

41. retinol:NAD+ oxidoreductase (MAR06631), EC 1.1.1.1, 1.1.1.105
   NAD+ + retinol -> H+ + NADH + retinal  (cytosol)
   Genes: HSD17B6 or RDH5 or SDR16C5 or ADH6 or ADH1A or ADH7 or ADH1B or ADH5 or ADH4 or ADH1C

42. scavenger receptor class F (retinol) (MAR06640), EC 4.2.1.-
   retinol -> anhydroretinol + H2O  (cytosol)
   Genes: SCARF2
   Evidence: PMID 9581846

43. cytochrome P450 (retinol) (MAR06641), EC 1.14.-.-
   H+ + NADPH + O2 + retinol -> 4-hydroxyvitamin A1 + H2O + NADP+  (cytosol)
   Genes: CYP26B1
   Evidence: PMID 9581846

44. retinol binding protein (retinol) (MAR06643)
   retinol -> 9-cis-retinol  (cytosol)
   Genes: RBP2 or RBP1

45. Lecithin Retinol Acyltransferase (9-Cis) (MAR01507), EC 5.4.99.7
   9-cis-retinol + PC-LD pool -> 2-lysolecithin pool + fatty acid 9-cis-retinol  (cytosol)
   Evidence: PMID 1503811

46. Retinol Dehydrogenase (9-Cis, NADPH) (MAR01690), EC 1.1.1.105
   9-cis-retinol + NADP+ -> 9-cis-retinal + H+ + NADPH  (cytosol)
   Genes: RDH11 or RDH8 or RDH12 or RDH13 or SDR16C5 or RDH14
   Evidence: PMID 12226107, 12372410, 12435598, 1503811, 15258582, 15322982

47. glutathione transferase (9-cis-retinal) (MAR02993), EC 2.5.1.18
   9-cis-retinal + H+ + NADPH + O2 -> 4-OH-retinal + H2O + NADP+  (cytosol)
   Evidence: PMID 9647871

48. 9-cis-retinol:NAD+ oxidoreductase (MAR06644), EC 1.1.1.105
   9-cis-retinal + H+ + NADH <-> 9-cis-retinol + NAD+  (cytosol)
   Genes: HSD17B6 or RDH5 or RDH16 or RLBP1 or DHRS4 or SDR16C5 or DHRS4L2 or ADH4 or RBP3

49. cytochrome P450 (9-cis-retinal) (MAR06653), EC 1.14.14.1
   9-cis-retinal + H+ + NADPH + O2 -> 4-OH-9-cis-retinal + H2O + NADP+  (cytosol)
   Genes: CYP1A2
   Evidence: PMID 9647871

50. retinol binding protein (retinol) (MAR06645)
   retinol -> 13-cis-retinol  (cytosol)
   Genes: RBP2 or RBP1

51. retinol dehydrogenase (13-cis-retinal) (MAR08710), EC 1.1.1.315
   13-cis-retinal + H+ + NADH <-> 13-cis-retinol + NAD+  (cytosol)
   Genes: RDH5

52. 4-oxo-9-cis-retinoate reduction (MAR06670), EC 1.1.1.-
   4-oxo-9-cis-retinoate + H+ + NADPH <-> 9-cis-4-oxo-13,14-dihydro-retinoate + NADP+  (cytosol)
   Genes: HTATIP2 or MDH1B or RDH12 or CBR4 or CTBP1 or RDH13 or BDH2 or HSD11B1L or SDR9C7 or SDR16C5 or HSD11B2 or SDR42E2 or SDR42E1 or WWOX or AKR1C1 or ADH5 or AKR1B10 or HSD17B11 or AKR1C4 or HSD17B8 or AKR1B15 or RDH14
   Evidence: PMID 12117568

53. retinal dehydrogenase (13-cis-retinal) (MAR06675), EC 1.2.1.36
   13-cis-retinal + H2O + NAD+ <-> 13-cis-retinoate + 2 H+ + NADH  (cytosol)
   Genes: ALDH1A2 or ALDH1A1
   Evidence: PMID 10559215, 11007799

54. glucuronosyltransferase (13-cis-retinoate) (MAR06679), EC 2.4.1.17
   13-cis-retinoate + UDP-glucuronate -> 13-cis-retinoyl-glucuronide + UDP  (cytosol)
   Genes: UGT2B10 or UGT2A3 or UGT2B28 or UGT3A1 or UGT2B4 or UGT1A6 or UGT3A2 or UGT2B7 or UGT2A1 or UGT2B15 or UGT2B17 or UGT2B11 or UGT1A5 or UGT1A9 or UGT1A1 or UGT1A8 or UGT1A10 or UGT1A3 or UGT1A7 or UGT1A4
   Evidence: PMID 10702251

55. cytochrome P450 (13-cis-retinoate) (MAR06683), EC 1.14.-.-
   13-cis-retinoate + H+ + NADPH + O2 -> 5,6-epoxy-13-cis-retinoate + H2O + NADP+  (cytosol)
   Genes: CYP26B1
   Evidence: PMID 11221542

56. glucuronosyltransferase (5,6-epoxy-13-cis-retinoate) (MAR06685), EC 2.4.1.17
   5,6-epoxy-13-cis-retinoate + UDP-glucuronate -> rac-5,6-epoxy-retinoyl-beta-D-glucuronide + UDP  (cytosol)
   Genes: UGT2B10 or UGT2A3 or UGT2B28 or UGT3A1 or UGT2B4 or UGT1A6 or UGT3A2 or UGT2B7 or UGT2A1 or UGT2B15 or UGT2B17 or UGT2B11 or UGT1A5 or UGT1A9 or UGT1A1 or UGT1A8 or UGT1A10 or UGT1A3 or UGT1A7 or UGT1A4
   Evidence: PMID 10702251

57. cytochrome P450 (13-cis-retinoate) (MAR06687), EC 1.14.-.-
   13-cis-retinoate + H+ + NADPH + O2 -> 5,8-epoxy-13-cis-retinoate + H2O + NADP+  (cytosol)
   Genes: CYP26B1
   Evidence: PMID 11221542

58. 13-cis-retinal oxidation (MAR08699)
   13-cis-retinal + H2O + NADP+ <-> 13-cis-retinoate + 2 H+ + NADPH  (cytosol)

59. 13-cis-retinoate to 13-cis-oxo-retinoate conversion (MAR08706)
   2 13-cis-retinoate + O2 -> 2 13-cis-oxo-retinoate  (cytosol)

60. retinal dehydrogenase (13-cis-retinal) (MAR06676), EC 1.2.1.36
   13-cis-retinal + H2O + NAD+ <-> 13-cis-retinoate + 2 H+ + NADH  (endoplasmic reticulum)
   Genes: ALDH1A2 or ALDH1A1
   Evidence: PMID 10559215, 11007799

61. cytochrome P450 (13-cis-retinoate) (MAR06684), EC 1.14.-.-
   13-cis-retinoate + H+ + NADPH + O2 -> 5,6-epoxy-13-cis-retinoate + H2O + NADP+  (endoplasmic reticulum)
   Genes: CYP26B1
   Evidence: PMID 11221542

62. glucuronosyltransferase (5,6-epoxy-13-cis-retinoate) (MAR06686), EC 2.4.1.17
   5,6-epoxy-13-cis-retinoate + UDP-glucuronate -> rac-5,6-epoxy-retinoyl-beta-D-glucuronide + UDP  (endoplasmic reticulum)
   Genes: UGT2B10 or UGT2A3 or UGT2B28 or UGT3A1 or UGT2B4 or UGT1A6 or UGT3A2 or UGT2B7 or UGT2A1 or UGT2B15 or UGT2B17 or UGT2B11 or UGT1A5 or UGT1A9 or UGT1A1 or UGT1A8 or UGT1A10 or UGT1A3 or UGT1A7 or UGT1A4
   Evidence: PMID 10702251

63. glucuronosyltransferase (13-cis-retinoate) (MAR08717), EC 2.4.1.17
   13-cis-retinoate + UDP-glucuronate -> 13-cis-retinoyl-glucuronide + UDP  (endoplasmic reticulum)
   Genes: UGT1A1 or UGT1A8 or UGT1A10

64. cytochrome P450 (13-cis-retinal) (MAR06677), EC 1.14.-.-
   13-cis-retinal + H+ + NADPH + O2 -> 4-OH-13-cis-retinal + H2O + NADP+  (cytosol)
   Genes: CYP26A1
   Evidence: PMID 9647871

65. cytochrome P450 (13-cis-retinal) (MAR06678), EC 1.14.-.-
   13-cis-retinal + H+ + NADPH + O2 -> 4-OH-13-cis-retinal + H2O + NADP+  (endoplasmic reticulum)
   Genes: CYP26A1
   Evidence: PMID 9647871

66. N-retinylidene-N-retinylethanolamine to iso-A2E(13-cis) conversion (MAR06694)
   N-retinylidene-N-retinylethanolamine <-> iso-A2E(13-cis)  (cytosol)
   Evidence: PMID 10852960, 11756445, 11756445

67. N-retinylidene-N-retinylethanolamine to iso-A2E(11-cis) conversion (MAR06695)
   N-retinylidene-N-retinylethanolamine <-> iso-A2E(11-cis)  (cytosol)
   Evidence: PMID 11756445, 10852960

68. N-retinylidene-N-retinylethanolamine to iso-A2E(9-cis) conversion (MAR06697)
   N-retinylidene-N-retinylethanolamine <-> iso-A2E(9-cis)  (cytosol)
   Evidence: PMID 10852960, 11756445

69. N-retinylidene-N-retinylethanolamine to iso-A2E(9,13-di-cis) conversion (MAR06699)
   N-retinylidene-N-retinylethanolamine <-> iso-A2E(9,13-di-cis)  (cytosol)
   Evidence: PMID 11756445, 10852960, 11756445

70. beta-carotene:oxygen 15,15'-oxidoreductase (bond-cleaving) (MAR08697), EC 3.1.6.14
   beta-carotene + O2 -> 2 retinal  (cytosol)
   Genes: BCO1

71. glucuronosyltransferase (4-hydroxy-all-trans-retinyl-acetate) (MAR09573), EC 2.4.1.17
   4-hydroxy-all-trans-retinyl-acetate + UDP-glucuronate -> H+ + rac-4-hydroxy-4-O-(beta-D-glucuronide)-all-trans-retinyl-acetate + UDP  (cytosol)
   Genes: UGT2B10 or UGT2A3 or UGT2B28 or UGT3A1 or UGT2B4 or UGT1A6 or UGT3A2 or UGT2B7 or UGT2A1 or UGT2B15 or UGT2B17 or UGT2B11 or UGT1A5 or UGT1A9 or UGT1A1 or UGT1A8 or UGT1A10 or UGT1A3 or UGT1A7 or UGT1A4
   Evidence: PMID 10702251

72. glucuronosyltransferase (4-hydroxy-all-trans-retinyl-acetate) (MAR09574), EC 2.4.1.17
   4-hydroxy-all-trans-retinyl-acetate + UDP-glucuronate -> H+ + rac-4-hydroxy-4-O-(beta-D-glucuronide)-all-trans-retinyl-acetate + UDP  (endoplasmic reticulum)
   Genes: UGT2B10 or UGT2A3 or UGT2B28 or UGT3A1 or UGT2B4 or UGT1A6 or UGT3A2 or UGT2B7 or UGT2A1 or UGT2B15 or UGT2B17 or UGT2B11 or UGT1A5 or UGT1A9 or UGT1A1 or UGT1A8 or UGT1A10 or UGT1A3 or UGT1A7 or UGT1A4
   Evidence: PMID 10702251

73. MAR20001, EC 1.1.1.105
   NAD+ + retinol -> H+ + NADH + retinal  (nucleus)
   Genes: ADH4

74. MAR20011, EC 1.2.1.36
   H2O + NAD+ + retinal -> 2 H+ + NADH + retinoate  (nucleus)
   Genes: ALDH1A3

75. MAR20003, EC 1.1.1.315
   9-cis-retinol + NAD+ -> 9-cis-retinal + H+ + NADH  (nucleus)
   Genes: ADH4